One subsystem of ecoli (jotech/gapseq), a genome-scale metabolic model of an organism or community that the file does not name: 3 reactions and 1 gene.

reaction | equation | compartment | EC | gene rule | PMID
UDPglucose 4-epimerase | UDP-glucose <-> UDP-galactose | cytosol | 5.1.3.2 | NP_415280.3 | -
UDP-N-acetyl-D-glucosamine 4-epimerase | UDP-N-acetylglucosamine <-> UDP-N-acetyl-D-galactosamine | cytosol | 5.1.3.2 | NP_415280.3 | -
dTDPglucose 4-epimerase | dTDPglucose <-> dTDP-galactose | cytosol | 5.1.3.2 | NP_415280.3 | -

Subsystem: UDP-alpha-D-galactose biosynthesis